Tryptophan metabolism in Limosilactobacillus reuteri subsp. reuteri JCM 1112 = DSM 20016
Subsystem of Lactobacillus reuteri DSM 20016 (Tjmoutinho/Lactobacillus), a genome-scale metabolic model of Limosilactobacillus reuteri subsp. reuteri JCM 1112 = DSM 20016. It holds 3 reactions and 2 genes.
The model file names no subsystems; reactions are grouped by the subsystem or pathway that their identifiers have in BiGG, VMH, KEGG or MetaCyc, so a group may be only a fragment of its pathway.

1. rxn03366, EC 1.2.1.-
   H2O + NADP + 5-(2'-Formylethyl)-4,6-dihydroxypicolinate ⇌ NADPH + 2 H+ + 5-(2'-Carboxyethyl)-4,6-dihydroxypicolinate  (cytosol)
   Genes: 557436_._4_._peg_._633

2. rxn03365, EC 1.2.1.-
   H2O + NAD + 5-(2'-Formylethyl)-4,6-dihydroxypicolinate ⇌ NADH + 2 H+ + 5-(2'-Carboxyethyl)-4,6-dihydroxypicolinate  (cytosol)
   Genes: 557436_._4_._peg_._633

3. Indole-3-acetamide amidohydrolase, EC 3.5.1.4
   H2O + Indole-3-acetamide → NH3 + Indoleacetate  (cytosol)
   Genes: 557436_._4_._peg_._357

Genes: 557436_._4_._peg_._633, 557436_._4_._peg_._357